Pathway: Phenylalanine metabolism - Legionella pneumophila subsp. pneumophila HL06041035 (serogroup 1)
KEGG pathway lph00360
Organism: Legionella pneumophila subsp. pneumophila HL06041035 (serogroup 1) (Prokaryotes > Bacteria > other Gammaproteobacteria > Legionella)
Genes are placed on KEGG's reference pathway by orthology. The organism may not use every step.
Class: Metabolism > Amino acid metabolism

## Reactions
4-Hydroxy-2-oxopentanoate => Acetaldehyde. Acetaldehyde + Pyruvate <=> 4-Hydroxy-2-oxopentanoate (R00750, EC 4.1.3.39). Catalysed by 4-hydroxy 2-oxovalerate aldolase: LPV_3027.
(3S)-3-Hydroxyadipyl-CoA => 3-Oxoadipyl-CoA. (3S)-3-Hydroxyadipyl-CoA + NAD+ <=> 3-Oxoadipyl-CoA + NADH + H+ (R06941, EC 1.1.1.157). Catalysed by 3-hydroxybutyryl-CoA dehydrogenase: LPV_2235.
Phenylpyruvate <=> L-Phenylalanine. L-Phenylalanine + 2-Oxoglutarate <=> Phenylpyruvate + L-Glutamate (R00694, EC 2.6.1.1, 2.6.1.9). Catalysed by aspartate aminotransferase: LPV_0086, aspB (LPV_2868); histidinol-phosphate aminotransferase: hisC (LPV_1354), hisC (LPV_2300).
Phenylpyruvate => 2-Hydroxyphenylacetate. Phenylpyruvate + Oxygen <=> 2-Hydroxyphenylacetate + CO2 (R01372, EC 1.13.11.27). Catalysed by 4-hydroxyphenylpyruvate dioxygenase: lly (LPV_2551).
D-Phenylalanine <=> Phenylpyruvate. D-Phenylalanine + 2-Oxoglutarate <=> Phenylpyruvate + D-Glutamate (R01582, EC 2.6.1.21). Catalysed by D-alanine transaminase: ala (LPV_1642).
2-Phenylacetamide => Phenylacetic acid. 2-Phenylacetamide + H2O <=> Phenylacetic acid + Ammonia (R02540, EC 3.5.1.4). Catalysed by amidase: LPV_2628.
L-Phenylalanine => 2-Phenylacetamide. L-Phenylalanine + Oxygen <=> 2-Phenylacetamide + CO2 (R00698, EC 1.11.1.21). Catalysed by catalase-peroxidase: katG (LPV_0275), katB (LPV_2699).
Phenethylamine <=> Phenylacetaldehyde. Phenethylamine + Oxygen + H2O <=> Phenylacetaldehyde + Ammonia + Hydrogen peroxide (R02613, EC 1.4.3.21). Catalysed by primary-amine oxidase: tynA (LPV_3277).
L-Phenylalanine => L-Tyrosine. Tetrahydrobiopterin + L-Phenylalanine + Oxygen <=> Dihydrobiopterin + L-Tyrosine + H2O (R01795, EC 1.14.16.1). Catalysed by phenylalanine-4-hydroxylase: phhA (LPV_2990).
